Porphyrin and chlorophyll metabolism in Mycoplasma suis (strain KI_3806)
Subsystem of Path2Models BMID000000140522, a genome-scale metabolic model of Mycoplasma suis (strain KI_3806). It holds 1 reaction and 2 genes.
The model assigns no subsystems; reactions are grouped by the KEGG pathway of their KEGG reaction, so a group may be only a fragment of its pathway. Arrows are two-way because the pipeline did not curate directions.

1. L-glutamate:tRNA(Glu) ligase (AMP-forming) (MNXR48752_i), EC 6.1.1.17, 6.1.1.24
   ATP + L-glutamate + tRNA(Glu) <=> diphosphate(3-) + AMP + L-glutamyl-tRNA(Glu)  (intracellular)
   Genes: Msui03310 or MetaCyc_GHCI_343_MONOMER

Genes: Msui03310, MetaCyc_GHCI_343_MONOMER